Escherichia_coli_K12_SEED_model (Dordt-Statistics-Research/Bacterial-Code): genome-scale metabolic model of Escherichia coli K-12
File iJO1366_7-15-15.sbml in the GitHub repository Dordt-Statistics-Research/Bacterial-Code.

The model has 2584 reactions, 2126 metabolites and 1353 genes. Metabolites by compartment: cytosol_0 1041, extracellular space 644, periplasm 441.
The model file names no subsystems; reactions are grouped by the subsystem or pathway that their identifiers have in BiGG, VMH, KEGG or MetaCyc, so a group may be only a fragment of its pathway.

Subsystems (reactions, genes):
- Transport, Inner Membrane: 321, 244
- Exchange and demand reactions: 320, 0
- Transport, Outer Membrane Porin: 268, 7
- Glycerophospholipid metabolism: 248, 26
- Cofactor and Prosthetic Group Biosynthesis: 197, 162
- Alternate Carbon Metabolism: 194, 176
- Nucleotide Salvage Pathway: 139, 77
- Cell Envelope Biosynthesis: 134, 52
- Inorganic Ion Transport and Metabolism: 112, 80
- Lipopolysaccharide Biosynthesis / Recycling: 71, 56
- Oxidative Phosphorylation: 48, 94
- Transport, Outer Membrane: 45, 24
- Reactions with no subsystem: 41, 34
- Membrane Lipid Metabolism: 41, 15
- Arginine and proline metabolism: 39, 40
- Murein Recycling: 38, 29
- Purine and Pyrimidine Biosynthesis: 25, 22
- Tyrosine, Tryptophan, and Phenylalanine Metabolism: 23, 23
- tRNA charging: 22, 24
- Glycolysis / Gluconeogenesis: 22, 33
- Threonine and Lysine Metabolism: 17, 18
- Valine, leucine, and isoleucine metabolism: 16, 14
- Nitrogen metabolism: 15, 19
- Methionine Metabolism: 15, 15
- Murein Biosynthesis: 15, 10
- Citric Acid Cycle: 14, 22
- Glycine and Serine Metabolism: 14, 14
- Cysteine Metabolism: 12, 23
- Pentose phosphate pathway: 12, 15
- Pyruvate metabolism: 10, 39
- Histidine metabolism: 10, 9
- Methylglyoxal Metabolism: 9, 8
- Transport: 9, 10
- Alanine and Aspartate Metabolism: 9, 12
- Folate Metabolism: 9, 10
- Anaplerotic Reactions: 8, 10
- Transport, periplasmatic: 7, 2
- Glutamate metabolism: 6, 11
- Glyoxylate Metabolism: 4, 4
- Exchange/demand reaction: 2, 0
- Alternate Carbon: 2, 1
- Biomass and maintenance functions: 2, 2
- ROS Detoxification: 2, 4
- Respiration: 2, 1
- Glycine, serine, alanine, and threonine metabolism: 2, 2
- Benzoate degradation: 1, 1
- Glycine, serine and threonine metabolism: 1, 1
- Alternate Carbon and Nitrogen source, Amines and Polyamines Metabolism: 1, 1
- Other Amino Acid Metabolism: 1, 1
- Sulfite metabolism: 1, 1
- Iron uptake and metabolism: 1, 3
- Glutathione metabolism: 1, 1
- Butanoate metabolism: 1, 2
- Ubiquinone and other terpenoid-quinone biosynthesis: 1, 1
- Selenoamino acid metabolism: 1, 1
- Sulfur metabolism: 1, 2
- Cofactor and Prosthetic Group Metabolism: 1, 4
- Nucleotides and nucleic acids: 1, 0

Biomass reaction E. coli biomass objective function (iJO1366) - core - with 53.95 GAM estimate: 48.6015 H2O [cytosol_0] + 0.000223 Siroheme [cytosol_0] + 0.000223 2-Octaprenyl-6-hydroxyphenol [cytosol_0] + 0.026166 dATP [cytosol_0] + 0.137896 L-Tyrosine [cytosol_0] + 0.027017 dCTP [cytosol_0] + 0.26316 L-Glutamine [cytosol_0] + 0.612638 Glycine [cytosol_0] + 0.000691 Mn2+ [cytosol_0] + 0.253687 L-Threonine [cytosol_0] + 0.000223 Riboflavin [cytosol_0] + 0.000447 NADP [cytosol_0] + 0.000323 Ni2+ [cytosol_0] + 7e-06 Molybdate [cytosol_0] + 0.343161 L-Lysine [cytosol_0] + 0.26316 L-Glutamate [cytosol_0] + 0.005205 Ca2+ [cytosol_0] + 0.006715 Fe2+ [cytosol_0] + 2.6e-05 [2Fe-2S] iron-sulfur cluster [cytosol_0] + 0.221055 L-Proline [cytosol_0] + 0.290529 L-Isoleucine [cytosol_0] + 0.241055 L-Aspartate [cytosol_0] + 0.423162 L-Valine [cytosol_0] + 0.008675 Mg [cytosol_0] + 0.054154 phosphatidylethanolamine dihexadec-9enoyl [cytosol_0] + 0.027017 dGTP [cytosol_0] + 0.09158 L-Cysteine [cytosol_0] + 0.000223 TPP [cytosol_0] + 0.094738 L-Histidine [cytosol_0] + 0.001831 NAD [cytosol_0] + 0.019456 kdo2-lipid iva [extracellular space] + 0.004338 Sulfate [cytosol_0] + 0.000223 10-Formyltetrahydrofolate [cytosol_0] + 0.215096 GTP [cytosol_0] + 0.513689 L-Alanine [cytosol_0] + 5.5e-05 Bactoprenyl diphosphate [cytosol_0] + 2e-06 BIOT [cytosol_0] + 0.144104 UTP [cytosol_0] + 0.000341 Zn2+ [cytosol_0] + 0.000223 FAD [cytosol_0] + 0.295792 L-Arginine [cytosol_0] + 0.153686 L-Methionine [cytosol_0] + 0.013013 NH3 [cytosol_0] + 0.000709 Cu2+ [cytosol_0] + 0.02106 phosphatidylethanolamine dihexadec-9enoyl [periplasm] + 0.215792 L-Serine [cytosol_0] + 0.007808 fe3 [cytosol_0] + 0.000223 5-10-Methylenetetrahydrofolate [cytosol_0] + 0.000223 Heme [cytosol_0] + 0.195193 K+ [cytosol_0] + 0.450531 L-Leucine [cytosol_0] + 0.00026 [4Fe-4S] iron-sulfur cluster [cytosol_0] + 0.000223 Tetrahydrofolate [cytosol_0] + 0.056843 L-Tryptophan [cytosol_0] + 0.241055 L-Asparagine [cytosol_0] + 0.000576 CoA [cytosol_0] + 54.1248 ATP [cytosol_0] + 0.045946 phosphatidylethanolamine dihexadecanoyl [periplasm] + 0.026166 TTP [cytosol_0] + 0.133508 CTP [cytosol_0] + 0.005205 Cl- [cytosol_0] + 0.013894 two disacharide linked murein units, pentapeptide crosslinked tetrapeptide (A2pm->D-ala) (middle of chain) [periplasm] + 0.000223 S-Adenosyl-L-methionine [cytosol_0] + 2.5e-05 Co2+ [cytosol_0] + 0.185265 L-Phenylalanine [cytosol_0] + 0.000122 Bis-molybdopterin guanine dinucleotide [cytosol_0] + 0.017868 phosphatidylethanolamine dihexadecanoyl [cytosol_0] + 0.000223 Pyridoxal phosphate [cytosol_0] => 53.95 H+ [cytosol_0] + Biomass [cytosol_0] + 53.95 ADP [cytosol_0] + 53.9457 Phosphate [cytosol_0] + 0.773903 PPi [cytosol_0]

Biomass reaction E. coli biomass objective function (iJO1366) - WT - with 53.95 GAM estimate: 0.00229 cardiolipin tetrahexadec-9-enoyl [periplasm] + 48.7529 H2O [cytosol_0] + 3e-06 Lipoate (protein bound) [cytosol_0] + 0.000223 Ubiquinol-8 [cytosol_0] + 0.000223 Siroheme [cytosol_0] + 0.006744 Spermidine [cytosol_0] + 0.000605 two disacharide linked murein units, tripeptide crosslinked tetrapeptide (A2pm->D-ala) (middle of chain) [periplasm] + 0.024805 dATP [cytosol_0] + 0.133993 L-Tyrosine [cytosol_0] + 0.004892 Phosphatidylglycerol dihexadecanoyl [periplasm] + 0.025612 dCTP [cytosol_0] + 0.255712 L-Glutamine [cytosol_0] + 4.5e-05 NADH [cytosol_0] + 0.003805 Phosphatidylglycerol dihexadec-9-enoyl [periplasm] + 0.595297 Glycine [cytosol_0] + 0.000658 Mn2+ [cytosol_0] + 0.246506 L-Threonine [cytosol_0] + 0.000223 Riboflavin [cytosol_0] + 0.000112 NADP [cytosol_0] + 0.000307 Ni2+ [cytosol_0] + 7e-06 Molybdate [cytosol_0] + 0.333448 L-Lysine [cytosol_0] + 0.255712 L-Glutamate [cytosol_0] + 0.000223 2-Demethylmenaquinol 8 [cytosol_0] + 0.004952 Ca2+ [cytosol_0] + 0.006388 Fe2+ [cytosol_0] + 0.005707 Phosphatidylglycerol dihexadecanoyl [cytosol_0] + 2.5e-05 [2Fe-2S] iron-sulfur cluster [cytosol_0] + 0.214798 L-Proline [cytosol_0] + 0.03327 Putrescine [cytosol_0] + 0.282306 L-Isoleucine [cytosol_0] + 0.234232 L-Aspartate [cytosol_0] + 0.411184 L-Valine [cytosol_0] + 0.008253 Mg [cytosol_0] + 0.154187 Glycogen [cytosol_0] + 0.000223 Chorismate [cytosol_0] + 0.000223 Enterobactin [cytosol_0] + 0.009618 phosphatidylethanolamine dihexadec-9enoyl [cytosol_0] + 0.025612 dGTP [cytosol_0] + 0.088988 L-Cysteine [cytosol_0] + 0.000223 TPP [cytosol_0] + 0.002944 cardiolipin tetrahexadecanoyl [periplasm] + 0.092056 L-Histidine [cytosol_0] + 0.004439 Phosphatidylglycerol dihexadec-9-enoyl [cytosol_0] + 0.001787 NAD [cytosol_0] + 0.004126 Sulfate [cytosol_0] + 0.209121 GTP [cytosol_0] + 0.000223 10-Formyltetrahydrofolate [cytosol_0] + 3.1e-05 Malonyl-CoA [cytosol_0] + 5.5e-05 Bactoprenyl diphosphate [cytosol_0] + 0.499149 L-Alanine [cytosol_0] + 0.005448 two disacharide linked murein units, tetrapeptide corsslinked tetrapeptide (A2pm->D-ala) (middle of chain) [periplasm] + 0.000324 Zn2+ [cytosol_0] + 0.140101 UTP [cytosol_0] + 2e-06 BIOT [cytosol_0] + 0.000223 GSH [cytosol_0] + 0.000223 FAD [cytosol_0] + 0.000223 Menaquinol 8 [cytosol_0] + 0.28742 L-Arginine [cytosol_0] + 7e-06 Molybdopterin cytosine dinucleotide [cytosol_0] + 0.149336 L-Methionine [cytosol_0] + 0.012379 NH3 [cytosol_0] + 0.008151 core oligosaccharide lipid A [extracellular space] + 0.000674 Cu2+ [cytosol_0] + 0.024732 phosphatidylethanolamine dihexadec-9enoyl [periplasm] + 0.209684 L-Serine [cytosol_0] + 0.007428 fe3 [cytosol_0] + 0.000223 Heme [cytosol_0] + 0.000223 5-10-Methylenetetrahydrofolate [cytosol_0] + 0.001961 Phosphatidylglycerol dioctadec-11-enoyl [periplasm] + 0.005381 two linked disacharide tetrapeptide murein units (uncrosslinked, middle of chain) [periplasm] + 0.18569 K+ [cytosol_0] + 0.437778 L-Leucine [cytosol_0] + 0.00118 cardiolipin tetraoctadec-11-enoyl [periplasm] + 0.000248 [4Fe-4S] iron-sulfur cluster [cytosol_0] + 0.055234 L-Tryptophan [cytosol_0] + 0.000223 Tetrahydrofolate [cytosol_0] + 0.002288 Phosphatidylglycerol dioctadec-11-enoyl [cytosol_0] + 0.234232 L-Asparagine [cytosol_0] + 0.012747 phosphatidylethanolamine dioctadec-11-enoyl [periplasm] + 0.000168 CoA [cytosol_0] + 0.000223 Calomide [cytosol_0] + 54.12 ATP [cytosol_0] + 0.000223 5-Methyltetrahydrofolate [cytosol_0] + 0.000673 three disacharide linked murein units (tetrapeptide crosslinked tetrapeptide (A2pm->D-ala) & tetrapeptide corsslinked tetrapeptide (A2pm->D-ala)) (middle of chain) [periplasm] + 0.000335 NADPH [cytosol_0] + 7e-06 Molybdopterin guanine dinucleotide [cytosol_0] + 0.031798 phosphatidylethanolamine dihexadecanoyl [periplasm] + 9.8e-05 Succinyl-CoA [cytosol_0] + 0.001345 two linked disacharide tripeptide murein units (uncrosslinked, middle of chain) [periplasm] + 0.024805 TTP [cytosol_0] + 0.000223 hemeO [cytosol_0] + 0.129799 CTP [cytosol_0] + 0.004952 Cl- [cytosol_0] + 0.000223 S-Adenosyl-L-methionine [cytosol_0] + 0.000279 Acetyl-CoA [cytosol_0] + 0.180021 L-Phenylalanine [cytosol_0] + 2.4e-05 Co2+ [cytosol_0] + 0.000116 Bis-molybdopterin guanine dinucleotide [cytosol_0] + 0.012366 phosphatidylethanolamine dihexadecanoyl [cytosol_0] + 0.004957 phosphatidylethanolamine dioctadec-11-enoyl [cytosol_0] + 0.000223 Pyridoxal phosphate [cytosol_0] => 53.95 H+ [cytosol_0] + Biomass [cytosol_0] + 53.95 ADP [cytosol_0] + 53.9459 Phosphate [cytosol_0] + 0.749831 PPi [cytosol_0]